filtered-Reactions.tbl (DriesClose/Validation-PaRMMoSaHN): cyanide degradation
Organism: an organism or community that the file does not name
3 reactions and 2 genes.

- HCN + Cysteine <-> H+ + H2S + L-3-Cyanoalanine in the cytosol. Cysteine hydrogen-sulfide-lyase (adding HCN) (EC 4.4.1.9), encoded by MAHDIM_02975 or MAHDIM_04660. KEGG R02846, R03524; MetaNetX MNXR107771.
- L-Cysteine + HCN -> H+ + H2S + L-3-Cyanoalanine in the cytosol. L-cysteine hydrogen-sulfide-lyase (adding HCN) (EC 4.4.1.9), encoded by MAHDIM_02975 or MAHDIM_04660. KEGG R02846, R03524; MetaNetX MNXR107771.
- HCN + D-Cysteine -> H+ + H2S + L-3-Cyanoalanine in the cytosol. Cysteine hydrogen-sulfide-lyase (adding HCN) (EC 4.4.1.9), encoded by MAHDIM_02975 or MAHDIM_04660.

Genes: MAHDIM_02975, MAHDIM_04660